# Fatty acid biosynthesis - Citrobacter sp. FDAARGOS_156
KEGG pathway cif00061
Organism: Citrobacter sp. FDAARGOS_156 (Prokaryotes > Bacteria > Enterobacteria > Citrobacter)
The steps and any description are KEGG's general ones. This genome's genes are matched to them by orthology.
Class: Metabolism > Lipid metabolism

Fatty acid biosynthesis, elongation (module M00083, complete in this genome)
1. Acetyl-[acyl-carrier protein] + Malonyl-[acyl-carrier protein] => Acetoacetyl-[acp]. Acetyl-[acyl-carrier protein] + Malonyl-[acyl-carrier protein] <=> Acetoacetyl-[acp] + CO2 + Acyl-carrier protein (R04355, EC 2.3.1.179, 2.3.1.41). Catalysed by 3-oxoacyl-[acyl-carrier-protein] synthase I: AL515_16080, AL515_22080; 3-oxoacyl-[acyl-carrier-protein] synthase II: AL515_14660, AL515_22095.
2. Acetoacetyl-[acp] <=> (3R)-3-Hydroxybutanoyl-[acyl-carrier protein]. (3R)-3-Hydroxybutanoyl-[acyl-carrier protein] + NADP+ <=> Acetoacetyl-[acp] + NADPH + H+ (R04533, EC 1.1.1.100). Catalysed by 3-oxoacyl-[acyl-carrier protein] reductase: AL515_08850, AL515_14670, AL515_22090.
3. (3R)-3-Hydroxybutanoyl-[acyl-carrier protein] <=> But-2-enoyl-[acyl-carrier protein]. (3R)-3-Hydroxybutanoyl-[acyl-carrier protein] <=> But-2-enoyl-[acyl-carrier protein] + H2O (R04428, EC 4.2.1.59). Catalysed by 3-hydroxyacyl-[acyl-carrier protein] dehydratase / trans-2-decenoyl-[acyl-carrier protein] isomerase: AL515_09235; 3-hydroxyacyl-[acyl-carrier-protein] dehydratase: fabZ (AL515_05645).
4. But-2-enoyl-[acyl-carrier protein] <=> Butyryl-[acp]. Butyryl-[acp] + NAD+ <=> But-2-enoyl-[acyl-carrier protein] + NADH + H+ (R04429, EC 1.3.1.9). Catalysed by enoyl-[acyl-carrier protein] reductase I: fabI (AL515_13060). Alternatively: Butyryl-[acp] + NADP+ <=> But-2-enoyl-[acyl-carrier protein] + NADPH + H+ (R04430, EC 1.3.1.10). Catalysed by enoyl-[acyl-carrier protein] reductase I: fabI.
5. Butyryl-[acp] + Malonyl-[acyl-carrier protein] => 3-Oxohexanoyl-[acp]. Butyryl-[acp] + Malonyl-[acyl-carrier protein] <=> 3-Oxohexanoyl-[acp] + CO2 + Acyl-carrier protein (R04952, EC 2.3.1.179, 2.3.1.41). Catalysed by 3-oxoacyl-[acyl-carrier-protein] synthase I: AL515_16080, AL515_22080; 3-oxoacyl-[acyl-carrier-protein] synthase II: AL515_14660, AL515_22095.
6. 3-Oxohexanoyl-[acp] <=> (3R)-3-Hydroxyhexanoyl-[acyl-carrier protein]. (3R)-3-Hydroxyhexanoyl-[acyl-carrier protein] + NADP+ <=> 3-Oxohexanoyl-[acp] + NADPH + H+ (R04953, EC 1.1.1.100). Catalysed by 3-oxoacyl-[acyl-carrier protein] reductase: AL515_08850, AL515_14670, AL515_22090.
7. (3R)-3-Hydroxyhexanoyl-[acyl-carrier protein] <=> trans-Hex-2-enoyl-[acp]. (3R)-3-Hydroxyhexanoyl-[acyl-carrier protein] <=> trans-Hex-2-enoyl-[acp] + H2O (R04954, EC 4.2.1.59). Catalysed by 3-hydroxyacyl-[acyl-carrier protein] dehydratase / trans-2-decenoyl-[acyl-carrier protein] isomerase: AL515_09235; 3-hydroxyacyl-[acyl-carrier-protein] dehydratase: fabZ.
8. trans-Hex-2-enoyl-[acp] <=> Hexanoyl-[acp]. Hexanoyl-[acp] + NAD+ <=> trans-Hex-2-enoyl-[acp] + NADH + H+ (R04955, EC 1.3.1.9). Catalysed by enoyl-[acyl-carrier protein] reductase I: fabI. Alternatively: Hexanoyl-[acp] + NADP+ <=> trans-Hex-2-enoyl-[acp] + NADPH + H+ (R04956, EC 1.3.1.10). Catalysed by enoyl-[acyl-carrier protein] reductase I: fabI.
9. Hexanoyl-[acp] + Malonyl-[acyl-carrier protein] => 3-Oxooctanoyl-[acp]. Hexanoyl-[acp] + Malonyl-[acyl-carrier protein] <=> 3-Oxooctanoyl-[acp] + CO2 + Acyl-carrier protein (R04957, EC 2.3.1.179, 2.3.1.41). Catalysed by 3-oxoacyl-[acyl-carrier-protein] synthase I: AL515_16080, AL515_22080; 3-oxoacyl-[acyl-carrier-protein] synthase II: AL515_14660, AL515_22095.
10. 3-Oxooctanoyl-[acp] <=> (3R)-3-Hydroxyoctanoyl-[acyl-carrier protein]. (3R)-3-Hydroxyoctanoyl-[acyl-carrier protein] + NADP+ <=> 3-Oxooctanoyl-[acp] + NADPH + H+ (R04536, EC 1.1.1.100). Catalysed by 3-oxoacyl-[acyl-carrier protein] reductase: AL515_08850, AL515_14670, AL515_22090.
11. (3R)-3-Hydroxyoctanoyl-[acyl-carrier protein] <=> trans-Oct-2-enoyl-[acp]. (3R)-3-Hydroxyoctanoyl-[acyl-carrier protein] <=> trans-Oct-2-enoyl-[acp] + H2O (R04537, EC 4.2.1.59). Catalysed by 3-hydroxyacyl-[acyl-carrier protein] dehydratase / trans-2-decenoyl-[acyl-carrier protein] isomerase: AL515_09235; 3-hydroxyacyl-[acyl-carrier-protein] dehydratase: fabZ.
12. trans-Oct-2-enoyl-[acp] <=> Octanoyl-[acp]. Octanoyl-[acp] + NAD+ <=> trans-Oct-2-enoyl-[acp] + NADH + H+ (R04958, EC 1.3.1.9). Catalysed by enoyl-[acyl-carrier protein] reductase I: fabI. Alternatively: Octanoyl-[acp] + NADP+ <=> trans-Oct-2-enoyl-[acp] + NADPH + H+ (R04959, EC 1.3.1.10). Catalysed by enoyl-[acyl-carrier protein] reductase I: fabI.
13. Octanoyl-[acp] + Malonyl-[acyl-carrier protein] => 3-Oxodecanoyl-[acp]. Octanoyl-[acp] + Malonyl-[acyl-carrier protein] <=> 3-Oxodecanoyl-[acp] + CO2 + Acyl-carrier protein (R04960, EC 2.3.1.179, 2.3.1.41). Catalysed by 3-oxoacyl-[acyl-carrier-protein] synthase I: AL515_16080, AL515_22080; 3-oxoacyl-[acyl-carrier-protein] synthase II: AL515_14660, AL515_22095.
14. 3-Oxodecanoyl-[acp] <=> (3R)-3-Hydroxydecanoyl-[acyl-carrier protein]. (3R)-3-Hydroxydecanoyl-[acyl-carrier protein] + NADP+ <=> 3-Oxodecanoyl-[acp] + NADPH (R04534, EC 1.1.1.100). Catalysed by 3-oxoacyl-[acyl-carrier protein] reductase: AL515_08850, AL515_14670, AL515_22090.
15. (3R)-3-Hydroxydecanoyl-[acyl-carrier protein] <=> trans-Dec-2-enoyl-[acp]. (3R)-3-Hydroxydecanoyl-[acyl-carrier protein] <=> trans-Dec-2-enoyl-[acp] + H2O (R04535, EC 4.2.1.59). Catalysed by 3-hydroxyacyl-[acyl-carrier protein] dehydratase / trans-2-decenoyl-[acyl-carrier protein] isomerase: AL515_09235; 3-hydroxyacyl-[acyl-carrier-protein] dehydratase: fabZ.
16. trans-Dec-2-enoyl-[acp] <=> Decanoyl-[acp]. Decanoyl-[acp] + NAD+ <=> trans-Dec-2-enoyl-[acp] + NADH + H+ (R04961, EC 1.3.1.9). Catalysed by enoyl-[acyl-carrier protein] reductase I: fabI. Alternatively: Decanoyl-[acp] + NADP+ <=> trans-Dec-2-enoyl-[acp] + NADPH + H+ (R04962, EC 1.3.1.10). Catalysed by enoyl-[acyl-carrier protein] reductase I: fabI.
17. Decanoyl-[acp] + Malonyl-[acyl-carrier protein] => 3-Oxododecanoyl-[acp]. Decanoyl-[acp] + Malonyl-[acyl-carrier protein] <=> 3-Oxododecanoyl-[acp] + CO2 + Acyl-carrier protein (R04963, EC 2.3.1.179, 2.3.1.41). Catalysed by 3-oxoacyl-[acyl-carrier-protein] synthase I: AL515_16080, AL515_22080; 3-oxoacyl-[acyl-carrier-protein] synthase II: AL515_14660, AL515_22095.
18. 3-Oxododecanoyl-[acp] <=> (3R)-3-Hydroxydodecanoyl-[acyl-carrier protein]. (3R)-3-Hydroxydodecanoyl-[acyl-carrier protein] + NADP+ <=> 3-Oxododecanoyl-[acp] + NADPH + H+ (R04964, EC 1.1.1.100). Catalysed by 3-oxoacyl-[acyl-carrier protein] reductase: AL515_08850, AL515_14670, AL515_22090.
19. (3R)-3-Hydroxydodecanoyl-[acyl-carrier protein] <=> trans-Dodec-2-enoyl-[acp]. (3R)-3-Hydroxydodecanoyl-[acyl-carrier protein] <=> trans-Dodec-2-enoyl-[acp] + H2O (R04965, EC 4.2.1.59). Catalysed by 3-hydroxyacyl-[acyl-carrier protein] dehydratase / trans-2-decenoyl-[acyl-carrier protein] isomerase: AL515_09235; 3-hydroxyacyl-[acyl-carrier-protein] dehydratase: fabZ.
20. trans-Dodec-2-enoyl-[acp] <=> Dodecanoyl-[acyl-carrier protein]. Dodecanoyl-[acyl-carrier protein] + NAD+ <=> trans-Dodec-2-enoyl-[acp] + NADH + H+ (R04724, EC 1.3.1.9). Catalysed by enoyl-[acyl-carrier protein] reductase I: fabI. Alternatively: Dodecanoyl-[acyl-carrier protein] + NADP+ <=> trans-Dodec-2-enoyl-[acp] + NADPH + H+ (R04725, EC 1.3.1.10). Catalysed by enoyl-[acyl-carrier protein] reductase I: fabI.
21. Dodecanoyl-[acyl-carrier protein] + Malonyl-[acyl-carrier protein] => 3-Oxotetradecanoyl-[acp]. Dodecanoyl-[acyl-carrier protein] + Malonyl-[acyl-carrier protein] <=> 3-Oxotetradecanoyl-[acp] + CO2 + Acyl-carrier protein (R04726, EC 2.3.1.179, 2.3.1.41). Catalysed by 3-oxoacyl-[acyl-carrier-protein] synthase I: AL515_16080, AL515_22080; 3-oxoacyl-[acyl-carrier-protein] synthase II: AL515_14660, AL515_22095.
22. 3-Oxotetradecanoyl-[acp] <=> (3R)-3-Hydroxytetradecanoyl-[acyl-carrier protein]. (3R)-3-Hydroxytetradecanoyl-[acyl-carrier protein] + NADP+ <=> 3-Oxotetradecanoyl-[acp] + NADPH + H+ (R04566, EC 1.1.1.100). Catalysed by 3-oxoacyl-[acyl-carrier protein] reductase: AL515_08850, AL515_14670, AL515_22090.
23. (3R)-3-Hydroxytetradecanoyl-[acyl-carrier protein] <=> trans-Tetradec-2-enoyl-[acp]. (3R)-3-Hydroxytetradecanoyl-[acyl-carrier protein] <=> trans-Tetradec-2-enoyl-[acp] + H2O (R04568, EC 4.2.1.59). Catalysed by 3-hydroxyacyl-[acyl-carrier protein] dehydratase / trans-2-decenoyl-[acyl-carrier protein] isomerase: AL515_09235; 3-hydroxyacyl-[acyl-carrier-protein] dehydratase: fabZ.
24. trans-Tetradec-2-enoyl-[acp] <=> Tetradecanoyl-[acp]. Tetradecanoyl-[acp] + NAD+ <=> trans-Tetradec-2-enoyl-[acp] + NADH + H+ (R04966, EC 1.3.1.9). Catalysed by enoyl-[acyl-carrier protein] reductase I: fabI. Alternatively: Tetradecanoyl-[acp] + NADP+ <=> trans-Tetradec-2-enoyl-[acp] + NADPH + H+ (R04967, EC 1.3.1.10). Catalysed by enoyl-[acyl-carrier protein] reductase I: fabI.
25. Tetradecanoyl-[acp] + Malonyl-[acyl-carrier protein] => 3-Oxohexadecanoyl-[acp]. Tetradecanoyl-[acp] + Malonyl-[acyl-carrier protein] <=> 3-Oxohexadecanoyl-[acp] + CO2 + Acyl-carrier protein (R04968, EC 2.3.1.179, 2.3.1.41). Catalysed by 3-oxoacyl-[acyl-carrier-protein] synthase I: AL515_16080, AL515_22080; 3-oxoacyl-[acyl-carrier-protein] synthase II: AL515_14660, AL515_22095.
26. 3-Oxohexadecanoyl-[acp] <=> (3R)-3-Hydroxypalmitoyl-[acyl-carrier protein]. (3R)-3-Hydroxypalmitoyl-[acyl-carrier protein] + NADP+ <=> 3-Oxohexadecanoyl-[acp] + NADPH + H+ (R04543, EC 1.1.1.100). Catalysed by 3-oxoacyl-[acyl-carrier protein] reductase: AL515_08850, AL515_14670, AL515_22090.
27. (3R)-3-Hydroxypalmitoyl-[acyl-carrier protein] <=> trans-Hexadec-2-enoyl-[acp]. (3R)-3-Hydroxypalmitoyl-[acyl-carrier protein] <=> trans-Hexadec-2-enoyl-[acp] + H2O (R04544, EC 4.2.1.59). Catalysed by 3-hydroxyacyl-[acyl-carrier protein] dehydratase / trans-2-decenoyl-[acyl-carrier protein] isomerase: AL515_09235; 3-hydroxyacyl-[acyl-carrier-protein] dehydratase: fabZ.
28. trans-Hexadec-2-enoyl-[acp] <=> Hexadecanoyl-[acp]. Hexadecanoyl-[acp] + NAD+ <=> trans-Hexadec-2-enoyl-[acp] + NADH + H+ (R04969, EC 1.3.1.9). Catalysed by enoyl-[acyl-carrier protein] reductase I: fabI. Alternatively: Hexadecanoyl-[acp] + NADP+ <=> trans-Hexadec-2-enoyl-[acp] + NADPH + H+ (R04970, EC 1.3.1.10). Catalysed by enoyl-[acyl-carrier protein] reductase I: fabI.

Fatty acid biosynthesis, initiation (module M00082, complete in this genome)
1. Acetyl-CoA <=> Malonyl-CoA. ATP + Acetyl-CoA + HCO3- <=> ADP + Orthophosphate + Malonyl-CoA (R00742, EC 6.4.1.2). Catalysed by acetyl-CoA carboxylase, biotin carboxylase subunit: accC (AL515_21100); acetyl-CoA carboxylase carboxyl transferase subunit alpha: AL515_05670; acetyl-CoA carboxylase carboxyl transferase subunit beta: AL515_16025; acetyl-CoA carboxylase biotin carboxyl carrier protein: AL515_21095.
2. Malonyl-CoA => Malonyl-[acyl-carrier protein]. Malonyl-CoA + Acyl-carrier protein <=> CoA + Malonyl-[acyl-carrier protein] (R01626, EC 2.3.1.39). Catalysed by [acyl-carrier-protein] S-malonyltransferase: fabD (AL515_14675).
3. From the substrate of step 1: Acetyl-CoA => Acetyl-[acyl-carrier protein]. Reaction R01624. No gene is listed for this step.
4. Acetyl-[acyl-carrier protein] + Malonyl-[acyl-carrier protein] => Acetoacetyl-[acp]. Reaction R04355 (AL515_16080, AL515_22080, AL515_14660, AL515_22095), as in step 1 of module M00083.
  Alternative to steps 3-4: Acetyl-CoA + Malonyl-[acyl-carrier protein] => Acetoacetyl-[acp]. Acetyl-CoA + Malonyl-[acyl-carrier protein] <=> Acetoacetyl-[acp] + CoA + CO2 (R10707, EC 2.3.1.180). Catalysed by 3-oxoacyl-[acyl-carrier-protein] synthase III: AL515_14680.

Further reactions
  Hexadecanoic acid => Palmitoyl-CoA. ATP + Hexadecanoic acid + CoA <=> AMP + Palmitoyl-CoA + Diphosphate (R01280, EC 6.2.1.3). Catalysed by long-chain-fatty-acid---CoA ligase: AL515_13755.
  Acyl-[acyl-carrier protein] + Malonyl-[acyl-carrier protein] => 3-Oxoacyl-[acyl-carrier protein]. Acyl-[acyl-carrier protein] + Malonyl-[acyl-carrier protein] <=> 3-Oxoacyl-[acyl-carrier protein] + CO2 + Acyl-carrier protein (R02768, EC 2.3.1.179, 2.3.1.41). Catalysed by 3-oxoacyl-[acyl-carrier-protein] synthase I: AL515_16080, AL515_22080; 3-oxoacyl-[acyl-carrier-protein] synthase II: AL515_14660, AL515_22095.
  3-Oxoacyl-[acyl-carrier protein] <=> (3R)-3-Hydroxyacyl-[acyl-carrier protein]. (3R)-3-Hydroxyacyl-[acyl-carrier protein] + NADP+ <=> 3-Oxoacyl-[acyl-carrier protein] + NADPH + H+ (R02767, EC 1.1.1.100). Catalysed by 3-oxoacyl-[acyl-carrier protein] reductase: AL515_08850, AL515_14670, AL515_22090.
  (3R)-3-Hydroxyacyl-[acyl-carrier protein] <=> trans-2,3-Dehydroacyl-[acyl-carrier protein]. (3R)-3-Hydroxyacyl-[acyl-carrier protein] <=> trans-2,3-Dehydroacyl-[acyl-carrier protein] + H2O (R10208, EC 4.2.1.59). Catalysed by 3-hydroxyacyl-[acyl-carrier protein] dehydratase / trans-2-decenoyl-[acyl-carrier protein] isomerase: AL515_09235; 3-hydroxyacyl-[acyl-carrier-protein] dehydratase: fabZ.
  trans-2,3-Dehydroacyl-[acyl-carrier protein] <=> Acyl-[acyl-carrier protein]. Acyl-[acyl-carrier protein] + NAD+ <=> trans-2,3-Dehydroacyl-[acyl-carrier protein] + NADH + H+ (R01403, EC 1.3.1.9). Catalysed by enoyl-[acyl-carrier protein] reductase I: fabI.
  trans-2,3-Dehydroacyl-[acyl-carrier protein] <=> Acyl-[acyl-carrier protein]. Acyl-[acyl-carrier protein] + NADP+ <=> trans-2,3-Dehydroacyl-[acyl-carrier protein] + NADPH + H+ (R01404, EC 1.3.1.10). Catalysed by enoyl-[acyl-carrier protein] reductase I: fabI.
  Hexadecanoyl-[acp] + Malonyl-[acyl-carrier protein] => 3-Oxostearoyl-[acp]. Hexadecanoyl-[acp] + Malonyl-[acyl-carrier protein] <=> 3-Oxostearoyl-[acp] + Acyl-carrier protein + CO2 (R07762, EC 2.3.1.179, 2.3.1.41). Catalysed by 3-oxoacyl-[acyl-carrier-protein] synthase I: AL515_16080, AL515_22080; 3-oxoacyl-[acyl-carrier-protein] synthase II: AL515_14660, AL515_22095.
  3-Oxostearoyl-[acp] <=> (3R)-3-Hydroxyoctadecanoyl-[acyl-carrier protein]. 3-Oxostearoyl-[acp] + NADPH + H+ <=> (3R)-3-Hydroxyoctadecanoyl-[acyl-carrier protein] + NADP+ (R07763, EC 1.1.1.100). Catalysed by 3-oxoacyl-[acyl-carrier protein] reductase: AL515_08850, AL515_14670, AL515_22090.
  (3R)-3-Hydroxyoctadecanoyl-[acyl-carrier protein] <=> (2E)-Octadecenoyl-[acp]. (3R)-3-Hydroxyoctadecanoyl-[acyl-carrier protein] <=> (2E)-Octadecenoyl-[acp] + H2O (R07764, EC 2.3.1.-, 4.2.1.-). Catalysed by 3-hydroxyacyl-[acyl-carrier-protein] dehydratase: fabZ.
  (2E)-Octadecenoyl-[acp] <=> Octadecanoyl-[acyl-carrier protein]. (2E)-Octadecenoyl-[acp] + NADH + H+ <=> Octadecanoyl-[acyl-carrier protein] + NAD+ (R07765, EC 1.3.1.9). Catalysed by enoyl-[acyl-carrier protein] reductase I: fabI.
  trans-Dec-2-enoyl-[acp] <=> cis-Dec-3-enoyl-[acp] (R07639, EC 5.3.3.14). Catalysed by 3-hydroxyacyl-[acyl-carrier protein] dehydratase / trans-2-decenoyl-[acyl-carrier protein] isomerase: AL515_09235.
  Long-chain fatty acid => Long-chain acyl-CoA. ATP + Long-chain fatty acid + CoA <=> AMP + Diphosphate + Long-chain acyl-CoA (R00390, EC 6.2.1.3). Catalysed by long-chain-fatty-acid---CoA ligase: AL515_13755.

Other genes on the map
  AL515_14665: acyl carrier protein [K02078]
  AL515_22030: acyl carrier protein [K02078]
  AL515_22035: acyl carrier protein [K02078]

Modules complete in this genome
  beta-Oxidation, acyl-CoA synthesis (M00086)
  Fatty acid biosynthesis, initiation (M00082)
  Fatty acid biosynthesis, elongation (M00083)
